A KEGG organism pathway
Organism: Trueperella pyogenes TP8 (Prokaryotes > Bacteria > Actinomycetota > Trueperella)
Genes are placed on KEGG's reference pathway by orthology. The organism may not use every step.

Genes
- X956_05830: hypothetical protein [K02464; EC 3.4.23.43, 2.1.1.-]
- X956_05955: protein-export membrane protein SecD [K03072]
- X956_05950: preprotein translocase subunit SecF [K03074]
- X956_02865: preprotein translocase subunit SecE [K03073]
- X956_05525: preprotein translocase subunit SecG [K03075]
- secY (X956_03075): preprotein translocase subunit SecY [K03076]
- X956_05960: preprotein translocase subunit YajC [K03210]
- X956_00095: preprotein translocase subunit YidC [K03217]
- X956_08245: preprotein translocase subunit SecA [K03070; EC 7.4.2.8]
- X956_07155: cell division protein FtsY [K03110]
- X956_07150: signal recognition particle [K03106; EC 3.6.5.4]
- tatA (X956_06530): preprotein translocase subunit TatA [K03116]
- X956_06525: translocase [K03117]
- X956_06535: preprotein translocase subunit TatC [K03118]

The pathway described above: Bacterial secretion system - Trueperella pyogenes TP8
KEGG pathway tpyo03070
Class: Environmental Information Processing > Membrane transport
